One subsystem of AGORA 1.03 Rhodococcus erythropolis PR4, a genome-scale metabolic model of Rhodococcus erythropolis PR4: 15 reactions and 14 genes.

1. Fucokinase, EC 2.7.1.52
   ATP + L-fucose -> ADP + L-Fucose 1-phosphate + H+  (cytosol)
   Genes: g.461.peg.2134 or g.461.peg.3424

2. GDP-L-Fucose Synthase, EC 1.1.1.271
   GDP-4-dehydro-6-deoxy-alpha-D-mannose(2-) + H+ + NADPH -> GDP-L-fucose(2-) + NADP+  (cytosol)
   Genes: g.461.peg.920

3. Hexokinase (D-Mannose:ATP), EC 2.7.1.1, 2.7.1.7
   ATP + D-Mannose -> ADP + H+ + D-Mannose 6-phosphate  (cytosol)

4. Mannose-6-Phosphate Isomerase, EC 5.3.1.8
   D-Mannose 6-phosphate <-> D-Fructose 6-phosphate  (cytosol)
   Genes: g.461.peg.2170 or g.461.peg.1711

5. D-Fructose-6-phosphate D-erythrose-4-phosphate-lyase
   D-Fructose 6-phosphate + phosphate -> Acetyl phosphate + D-Erythrose 4-phosphate + H2O  (cytosol)
   Genes: g.461.peg.3039

6. mannitol-1-phosphate 5-dehydrogenase, EC 1.1.1.17
   D-Mannitol 1-phosphate + NAD+ <-> D-Fructose 6-phosphate + H+ + NADH  (cytosol)

7. Phosphomannomutase, EC 5.4.2.8
   D-Mannose 1-phosphate <-> D-Mannose 6-phosphate  (cytosol)
   Genes: g.461.peg.1575

8. D-mannitol dehydrogenase
   D-Mannitol + NAD+ <-> D-Fructose + H+ + NADH  (cytosol)
   Genes: g.461.peg.3748

9. Hexokinase (D-Fructose:ATP), EC 2.7.1.1, 2.7.1.4
   ATP + D-Fructose -> ADP + D-Fructose 6-phosphate + H+  (cytosol)
   Genes: g.461.peg.3711

10. Ketohexokinase, EC 2.7.1.3
   ATP + D-Fructose -> ADP + D-Fructose 1-phosphate + H+  (cytosol)
   Genes: g.461.peg.4905

11. D-Fructose 1-Phosphate D-Glyceraldehyde-3-Phosphate-Lyase, EC 4.1.2.13
   D-Fructose 1-phosphate <-> Dihydroxyacetone phosphate + D-Glyceraldehyde  (cytosol)
   Genes: g.461.peg.563

12. Rhamnulose-1-phosphate aldolase, EC 4.1.2.19
   L-Rhamnulose 1-phosphate <-> Dihydroxyacetone phosphate + (S)-lactaldehyde  (cytosol)
   Genes: g.461.peg.3039

13. Triokinase, EC 2.7.1.28
   ATP + D-Glyceraldehyde -> ADP + Glyceraldehyde 3-phosphate + H+  (cytosol)
   Genes: g.461.peg.3898

14. xylose isomerase, EC 5.3.1.5
   D-glucose <-> D-Fructose  (cytosol)
   Genes: g.461.peg.4276

15. D-Sorbitol Dehydrogenase (D-Fructose Producing), EC 1.1.1.14, 1.1.1.15
   NAD+ + D-glucitol -> D-Fructose + H+ + NADH  (cytosol)
   Genes: g.461.peg.3635

Genes: g.461.peg.3039, g.461.peg.563, g.461.peg.2134, g.461.peg.3424, g.461.peg.920, g.461.peg.3711, g.461.peg.4905, g.461.peg.2170, g.461.peg.1711, g.461.peg.3748, g.461.peg.1575, g.461.peg.3635, g.461.peg.3898, g.461.peg.4276

Subsystem: Fructose and mannose metabolism